One subsystem of 412419.20 (emmamglass/PATHGENN), a genome-scale metabolic model of Borrelia duttonii Ly: 9 reactions and 8 genes.
The model file names no subsystems; reactions are grouped by the subsystem or pathway that their identifiers have in BiGG, VMH, KEGG or MetaCyc, so a group may be only a fragment of its pathway.
Gene identifiers with a prefix, such as bdu:BDU_688, appear to be sequence matches in KEGG and can belong to other species.

1. Hydroxymethylglutaryl-Coa Reductase, EC 1.1.1.88
   CoA + Mevalonic acid + 2 NAD ⇌ HMG-CoA + 2 NADH + 2 H+  (cytosol)
   Genes: bdu:BDU_688

2. (E)-4-hydroxy-3-methylbut-2-en-1-yl-diphosphate:oxidized ferredoxin, EC 1.17.7.1
   2-C-methyl-D-erythritol2-4-cyclodiphosphate + 2 Reducedferredoxin + 2 H+ ⇌ 1-Hydroxy-2-methyl-2-butenyl 4-diphosphate + 2 Oxidizedferredoxin + H2O  (cytosol)
   Genes: azz:DEW08_08080

3. (E)-4-hydroxy-3-methylbut-2-en-1-yl diphosphate reductase, EC 1.17.1.2
   NADH + H+ + 1-Hydroxy-2-methyl-2-butenyl 4-diphosphate → DMAPP + H2O + NAD  (cytosol)
   Genes: mthz:MOTHA_c14000

4. Isopentenylpyrophosphate Isomerase, EC 5.3.3.2
   Isopentenyldiphosphate ⇌ DMAPP  (cytosol)
   Genes: bdu:BDU_687

5. (E)-4-hydroxy-3-methylbut-2-en-1-yl diphosphate reductase, EC 1.17.1.2
   NADPH + H+ + 1-Hydroxy-2-methyl-2-butenyl 4-diphosphate → H2O + NADP + Isopentenyldiphosphate  (cytosol)
   Genes: mthz:MOTHA_c14000

6. (2E,6E)-Farnesyl-Diphosphate:Isopentenyl-Diphosphate Farnesyltranstransferase (Adding 5 Isopentenyl Units), EC 2.5.1.90
   5 Isopentenyldiphosphate + Farnesyldiphosphate → Farnesylfarnesylgeraniol + 5 PPi + 5 H+  (cytosol)
   Genes: bcw:Q7M_325

7. Di-Trans,Poly-Cis-Decaprenyl-Diphosphate:Isopentenyl-Diphosphate, EC 2.5.1.31
   trans,trans,cis-Geranylgeranyl diphosphate + 7 Isopentenyldiphosphate → Bactoprenyl diphosphate + 7 PPi + 7 H+  (cytosol)
   Genes: bdu:BDU_123

8. Atp:(R)-5-Phosphomevalonate Phosphotransferase, EC 2.7.4.2
   5-phosphomevalonate + ATP + H+ ⇌ ADP + 5-diphosphomevalonate  (cytosol)
   Genes: bdu:BDU_690

9. Atp:(R)-5-Diphosphomevalonate Carboxy-Lyase (Adding Atp; Isopentenyl-Diphosphate-Forming), EC 4.1.1.33
   5-diphosphomevalonate + ATP → Isopentenyldiphosphate + ADP + Phosphate + CO2  (cytosol)
   Genes: bdu:BDU_689

Subsystem: Terpenoid backbone biosynthesis